One subsystem of AGORA2 Streptococcus agalactiae str Gottschalk 998A, a genome-scale metabolic model of Streptococcus agalactiae str Gottschalk 998A, version 2.01: 171 reactions and 2 genes.

reaction | equation | compartment | EC | gene rule | PMID
1-hydroxy S-ibuprofen beta-glucuronidase | 1-hydroxy S-ibuprofen-glucuronide + Water -> 1-hydroxy S-ibuprofen + D-glucuronate + proton | cytosol | - | 1105241.3.1098_56.peg | -
1-OH-midazolam-glucuronide beta-glucuronidase | 1-OH-midazolam-glucuronide + Water -> 1-OH-midazolam + D-glucuronate | cytosol | - | 1105241.3.1098_56.peg | -
2-hydroxy-atorvastatin-acyl-glucuronide beta-glucuronidase | 2-hydroxy-atorvastatin-acyl-glucuronide + Water -> 2-hydroxy-atorvastatin-acid / ortho-hydroxy-atorvastatin acid + D-glucuronate + proton | cytosol | - | 1105241.3.1098_56.peg | -
2-hydroxy-atorvastatin-lactone-glucuronide beta-glucuronidase | 2-hydroxy-atorvastatin-lactone-glucuronide + Water -> 2-hydroxy-atorvastatin-lactone / ortho-hydroxy-atorvastatin lactone + D-glucuronate | cytosol | - | 1105241.3.1098_56.peg | -
2-hydroxy-S-ibuprofen beta-glucuronidase | 2-hydroxy S-ibuprofen-glucuronide + Water -> 2-hydroxy-S-ibuprofen + D-glucuronate + proton | cytosol | - | 1105241.3.1098_56.peg | -
2-Hydroxy Carbamazepine Glucuronide beta-glucuronidase | 2-Hydroxy Carbamazepine Glucuronide + Water -> 2-Hydroxycarbamazepine + D-glucuronate | cytosol | - | 1105241.3.1098_56.peg | -
2-Hydroxymetronidazole Glucuronide beta-glucuronidase | 2-Hydroxymetronidazole Glucuronide + Water -> 2-Hydroxymetronidazole + D-glucuronate | cytosol | - | 1105241.3.1098_56.peg | -
3-hydroxy S-ibuprofen beta-glucuronidase | 3-hydroxy S-ibuprofen-glucuronide + Water -> 3-hydroxy S-ibuprofen + D-glucuronate + proton | cytosol | - | 1105241.3.1098_56.peg | -
3-Hydroxy Carbamazepine Glucuronide beta-glucuronidase | 3-Hydroxy Carbamazepine Glucuronide + Water -> 3-Hydroxycarbamazepine + D-glucuronate | cytosol | - | 1105241.3.1098_56.peg | -
3-Hydroxydesloratadine Glucuronide beta-glucuronidase | 3-Hydroxydesloratadine Glucuronide + Water -> 3-Hydroxydesloratadine + D-glucuronate | cytosol | - | 1105241.3.1098_56.peg | -
3-Hydroxy N-Desethylamiodarone Glucuronide (3-Hydroxy_MDEA_Glc) (M15) beta-glucuronidase | 3-Hydroxy N-Desethylamiodarone Glucuronide (3-Hydroxy_MDEA_Glc) (M15) + Water -> 3-Hydroxy N-Desethylamiodarone (3-Hydroxy_MDEA) (M8) + D-glucuronate | cytosol | - | 1105241.3.1098_56.peg | -
3-Hydroxymorphinan O-Glucuronide beta-glucuronidase | 3-Hydroxymorphinan O-Glucuronide + Water -> 3-Hydroxymorphinan + D-glucuronate | cytosol | - | 1105241.3.1098_56.peg | -
4-Dehydroxytempol 1-O-Glucuronide beta-glucuronidase | 4-Dehydroxytempol 1-O-Glucuronide + Water -> 4-Dehydroxytempol + D-glucuronate + proton | cytosol | - | 1105241.3.1098_56.peg | -
4-OH-midazolam-glucuronide beta-glucuronidase | 4-OH-midazolam-glucuronide + Water -> 4-OH-midazolam + D-glucuronate | cytosol | - | 1105241.3.1098_56.peg | -
4-Hydroxydiclofenac Glucuronide beta-glucuronidase | 4-Hydroxydiclofenac Glucuronide + Water -> 4-Hydroxydiclofenac + D-glucuronate + proton | cytosol | - | 1105241.3.1098_56.peg | -
4-Hydroxybenzyl Ketoprofen Glucuronide beta-glucuronidase | 4-Hydroxybenzyl Ketoprofen Glucuronide + Water -> 4-Hydroxybenzyl Ketoprofen + D-glucuronate + proton | cytosol | - | 1105241.3.1098_56.peg | -
4-Hydroxy Levamisole Glucuronide beta-glucuronidase | 4-Hydroxy Levamisole Glucuronide + Water -> 4-Hydroxy Levamisole (M1) + D-glucuronate | cytosol | - | 1105241.3.1098_56.peg | -
4-Hydroxymethamphetamine Glucuronide beta-glucuronidase | 4-Hydroxymethamphetamine Glucuronide + Water -> 4-Hydroxymethamphetamine + D-glucuronate + proton | cytosol | - | 1105241.3.1098_56.peg | -
4-Hydroxypropranolol Glucuronide beta-glucuronidase | 4-Hydroxypropranolol Glucuronide + Water -> 4-Hydroxypropanolol + D-glucuronate | cytosol | - | 1105241.3.1098_56.peg | -
4-Hydroxy Triazolam Glucuronide beta-glucuronidase | 4-Hydroxy Triazolam Glucuronide + Water -> 4-Hydroxytriazolam + D-glucuronate | cytosol | - | 1105241.3.1098_56.peg | -
4-Hydroxyvoriconazole Glucuronide beta-glucuronidase | 4-Hydroxyvoriconazole Glucuronide + Water -> 4-Hydroxyvoriconazole + D-glucuronate + proton | cytosol | - | 1105241.3.1098_56.peg | -
5-hydroxy-fluvastatin-glucuronide beta-glucuronidase | 5-hydroxy-fluvastatin-glucuronide + Water -> 5-hydroxy-fluvastatin + D-glucuronate | cytosol | - | 1105241.3.1098_56.peg | -
5-Hydroxy-Sulfapyridine-O-Glucuronide beta-glucuronidase | 5-Hydroxy-Sulfapyridine-O-Glucuronide + Water -> 5-Hydroxy-Sulfapyridine + D-glucuronate + proton | cytosol | - | 1105241.3.1098_56.peg | -
6-beta-OH-gliclazide-glucuronide beta-glucuronidase | 6-beta-OH-gliclazide-glucuronide + Water -> 6-beta-OH-gliclazide + D-glucuronate | cytosol | - | 1105241.3.1098_56.peg | -
6-hydroxy-fluvastatin-glucuronide beta-glucuronidase | 6-hydroxy-fluvastatin-glucuronide + Water -> 6-hydroxy-fluvastatin + D-glucuronate | cytosol | - | 1105241.3.1098_56.peg | -
7-beta-OH-gliclazide beta-glucuronidase | 7-beta-OH-gliclazide-glucuronide + Water -> 7-beta-OH-gliclazide + D-glucuronate | cytosol | - | 1105241.3.1098_56.peg | -
7-hydroxy-Efavirenz Glucuronide beta-glucuronidase | 7-hydroxy-Efavirenz Glucuronide + Water -> 7-hydroxy-Efavirenz + D-glucuronate + proton | cytosol | - | 1105241.3.1098_56.peg | -
8 14-Dihydroxyefavirenz Glucuronide beta-glucuronidase | 8,14-Dihydroxyefavirenz Glucuronide + Water -> 8,14-Dihydroxyefavirenz + D-glucuronate + proton | cytosol | - | 1105241.3.1098_56.peg | -
8-hydroxy-Efavirenz Glucuronide beta-glucuronidase | 8-hydroxy-Efavirenz Glucuronide + Water -> 8-hydroxy-Efavirenz + D-glucuronate + proton | cytosol | - | 1105241.3.1098_56.peg | -
Acetaminophen glucuronide beta-glucuronidase | Acetaminophen glucuronide + Water -> acetaminophen/ paracetamol + D-glucuronate | cytosol | - | 1105241.3.1098_56.peg | -
Acetaminophen Glucuronide beta-glucuronidase | Acetaminophen Glucuronide + Water -> acetaminophen/ paracetamol + D-glucuronate | cytosol | - | 1105241.3.1098_56.peg | -
Acetyl 4-Aminobenzoylglycine Glucuronide beta-glucuronidase | Acetyl 4-Aminobenzoylglycine Glucuronide + Water -> Acetyl 4-Aminobenzoylglycine + D-glucuronate | cytosol | - | 1105241.3.1098_56.peg | -
4-Hydroxyalprazolam Glucuronide beta-glucuronidase | 4-Hydroxyalprazolam Glucuronide + Water -> 4-Hydroxyalprazolam + D-glucuronate | cytosol | - | 1105241.3.1098_56.peg | -
Alpha-Hydroxyalprazolam Glucuronide beta-glucuronidase | Alpha-Hydroxyalprazolam Glucuronide + Water -> Alpha-Hydroxyalprazolam + D-glucuronate | cytosol | - | 1105241.3.1098_56.peg | -
Desmethylalfentanil Glucuronide (AM14 Glucuronide) beta-glucuronidase | Desmethylalfentanil Glucuronide (AM14 Glucuronide) + Water -> Desmethylalfentanil (AM14) + D-glucuronate + proton | cytosol | - | 1105241.3.1098_56.peg | -
AM1c-glucuronide (cyclosporine) beta-glucuronidase | AM1c-glucuronide (cyclosporine) + Water -> AM1c (cyclosporine) + D-glucuronate | cytosol | - | 1105241.3.1098_56.peg | -
N-(4-Hydroxyphenyl)Propanamide Glucuronide (AM5 Glucuronide) beta-glucuronidase | N-(4-Hydroxyphenyl)Propanamide Glucuronide (AM5 Glucuronide) + Water -> N-(4-Hydroxyphenyl)Propanamide (AM5) + D-glucuronate + proton | cytosol | - | 1105241.3.1098_56.peg | -
Desmethylnoralfentanil Glucuronide (AM6 Glucuronide) beta-glucuronidase | Desmethylnoralfentanil Glucuronide (AM6 Glucuronide) + Water -> Desmethylnoralfentanil (AM6) + D-glucuronate + proton | cytosol | - | 1105241.3.1098_56.peg | -
Carboxylamiodarone Glucuronide (M19) beta-glucuronidase | Carboxylamiodarone Glucuronide (M19) + Water -> Carboxylamiodarone (M12) + D-glucuronate + proton | cytosol | - | 1105241.3.1098_56.peg | -
Amiodarone Glucuronide (M16) beta-glucuronidase | Amiodarone Glucuronide (M16) + Water -> Amiodarone + D-glucuronate + proton | cytosol | - | 1105241.3.1098_56.peg | -
Amantadine M6 Glucuronide beta-glucuronidase | Amantadine M6 Glucuronide + Water -> Oxidation Product Of M3 M6 + D-glucuronate | cytosol | - | 1105241.3.1098_56.peg | -
4-Aminobenzoylglycine Glucuronide beta-glucuronidase | 4-Aminobenzoylglycine Glucuronide + Water -> 4-Aminobenzoylglycine + D-glucuronate | cytosol | - | 1105241.3.1098_56.peg | -
atorvastatin-acyl-glucuronide / G2 beta-glucuronidase | atorvastatin-acyl-glucuronide / G2 -> atorvastatin-lactone + D-glucuronate | cytosol | - | 1105241.3.1098_56.peg | -
atorvastatin-ether-glucuronide -G1 beta-glucuronidase | atorvastatin-ether-glucuronide -G1 + 2 Water -> atorvastatin-acid + 2 D-glucuronate | cytosol | - | 1105241.3.1098_56.peg | -
atorvastatin-lactone-ether-glucuronide / G3 beta-glucuronidase | atorvastatin-lactone-ether-glucuronide / G3 + Water -> atorvastatin-lactone + D-glucuronate | cytosol | - | 1105241.3.1098_56.peg | -
Bis-(P-Hydroxy-Phenyl)-Pyridyl-2-Methane Glucuronide beta-glucuronidase | Bis-(P-Hydroxy-Phenyl)-Pyridyl-2-Methane Glucuronide + Water -> (Bis-(P-Hydroxyphenyl)-Pyridyl-2-Methane + D-glucuronate + proton | cytosol | - | 1105241.3.1098_56.peg | -
BILR M10 beta-glucuronidase | BILR M10 + Water -> BILR 355 + D-glucuronate + proton | cytosol | - | 1105241.3.1098_56.peg | -
BILR M12 beta-glucuronidase | BILR M12 + Water -> BILR M7 + D-glucuronate + proton | cytosol | - | 1105241.3.1098_56.peg | -
BILR M15 beta-glucuronidase | BILR M15 + Water -> BILR M14 + D-glucuronate + proton | cytosol | - | 1105241.3.1098_56.peg | -
BILR M16 beta-glucuronidase | BILR M16 + Water -> BILR 355 + D-glucuronate + proton | cytosol | - | 1105241.3.1098_56.peg | -
Bosentan Glucuronide beta-glucuronidase | Bosentan Glucuronide + Water -> Bosentan + D-glucuronate + proton | cytosol | - | 1105241.3.1098_56.peg | -
Benzoic Acid Glucuronide beta-glucuronidase | Benzoic Acid Glucuronide + Water -> benzoate + D-glucuronate + proton | cytosol | - | 1105241.3.1098_56.peg | -
S-carboxy ibuprofen beta-glucuronidase | S-carboxy ibuprofen glucuronide + Water -> S-carboxy ibuprofen + D-glucuronate + proton | cytosol | - | 1105241.3.1098_56.peg | -
Carbamazepine Glucuronide beta-glucuronidase | Carbamazepine Glucuronide + Water -> Carbamazepine + D-glucuronate | cytosol | - | 1105241.3.1098_56.peg | -
CD6168 Glucuronide beta-glucuronidase | CD6168 Glucuronide + Water -> CD6168 + D-glucuronate + 2 proton | cytosol | - | 1105241.3.1098_56.peg | -
Chloramphenicol 3-Glucuronide beta-glucuronidase | Chloramphenicol 3-Glucuronide + Water -> Chloramphenicol + D-glucuronate | cytosol | - | 1105241.3.1098_56.peg | -
Carboxycelecoxib Glucuronide beta-glucuronidase | Carboxycelecoxib Glucuronide + Water -> Carboxycelecoxib + D-glucuronate + proton | cytosol | - | 1105241.3.1098_56.peg | -
Celecoxib Glucuronide beta-glucuronidase | Celecoxib Glucuronide + Water -> Celecoxib + D-glucuronate | cytosol | - | 1105241.3.1098_56.peg | -
Clopidogrel Acyl-Beta-D-Glucuronide beta-glucuronidase | Clopidogrel Acyl-Beta-D-Glucuronide + Water -> Clopidogrel Carboxylic Acid + D-glucuronate | cytosol | - | 1105241.3.1098_56.peg | -
cerivastatin-M1-glucuronide beta-glucuronidase | cerivastatin-M1-glucuronide + Water -> cerivastatin-M1 + D-glucuronate | cytosol | - | 1105241.3.1098_56.peg | -
cerivastatin-M23-glucuronide beta-glucuronidase | cerivastatin-M23-glucuronide + Water -> cerivastatin-M23 + D-glucuronate | cytosol | - | 1105241.3.1098_56.peg | -
Deaminated Amiodarone Glucuronide (M14) beta-glucuronidase | Deaminated Amiodarone Glucuronide (M14) + Water -> Deaminated Amiodarone (M5) + D-glucuronate | cytosol | - | 1105241.3.1098_56.peg | -
Diclofenac Acyl Glucuronide beta-glucuronidase | Diclofenac Acyl Glucuronide + Water -> Diclofenac + D-glucuronate + proton | cytosol | - | 1105241.3.1098_56.peg | -
Di-N-Desethylamiodarone Glucuronide Conjugate (DDEA_Glc) beta-glucuronidase | Di-N-Desethylamiodarone Glucuronide Conjugate (DDEA_Glc) + Water -> Di-N-Desethylamiodarone (DDEA) + D-glucuronate | cytosol | - | 1105241.3.1098_56.peg | -
Desmethylastemozole Glucuronide beta-glucuronidase | Desmethylastemozole Glucuronide + Water -> Desmethylastemizole + D-glucuronate | cytosol | - | 1105241.3.1098_56.peg | -
Cytidine Deaminase (Gemcitabine) | Gemcitabine + Water + proton -> 2,2-Difluorodeoxyuridine + Ammonium | cytosol | - | 1105241.3.1171.peg | -
Digoxin 16-Glucuronide beta-glucuronidase | Digoxin 16-Glucuronide + Water -> Digoxin + D-glucuronate + proton | cytosol | - | 1105241.3.1098_56.peg | -
Deleobuvir Glucuronide beta-glucuronidase | Deleobuvir Glucuronide + Water -> Deleobuvir + D-glucuronate + 2 proton | cytosol | - | 1105241.3.1098_56.peg | -
Donepezil Metabolite M11 beta-glucuronidase | Donepezil Metabolite M11 + Water -> 6-O-Desmethyldonepezil + D-glucuronate | cytosol | - | 1105241.3.1098_56.peg | -
Donepezil Metabolite M12 beta-glucuronidase | Donepezil Metabolite M12 + Water -> 5-O-Desmethyl Donepezil + D-glucuronate | cytosol | - | 1105241.3.1098_56.peg | -
Donepezil Metabolite M13 beta-glucuronidase | Donepezil Metabolite M13 + Water -> Donepezil Metabolite M9 + D-glucuronate | cytosol | - | 1105241.3.1098_56.peg | -
Donepezil Metabolite M14 beta-glucuronidase | Donepezil Metabolite M14 + Water -> Donepezil Metabolite M9 + D-glucuronate | cytosol | - | 1105241.3.1098_56.peg | -
Etravarine Dihydroxylated Glucuronide beta-glucuronidase | Etravarine Dihydroxylated Glucuronide + Water -> Etravarine Dihydroxylated (M4, M5, M6) + D-glucuronate + proton | cytosol | - | 1105241.3.1098_56.peg | -
Dihydroxyvoriconazole Glucuronide beta-glucuronidase | Dihydroxyvoriconazole Glucuronide + Water -> Dihydroxyvoriconazole + D-glucuronate + proton | cytosol | - | 1105241.3.1098_56.peg | -
Dextrorphan O-Glucuronide beta-glucuronidase | Dextrorphan O-Glucuronide + Water -> Dextrorphan + D-glucuronate + proton | cytosol | - | 1105241.3.1098_56.peg | -
Efavirenz Glucuronide beta-glucuronidase | Efavirenz Glucuronide + Water -> Efavirenz + D-glucuronate + proton | cytosol | - | 1105241.3.1098_56.peg | -
Eltrombopag Glucuronide (M2) beta-glucuronidase | Eltrombopag Glucuronide (M2) + Water -> Eltrombopag + D-glucuronate + proton | cytosol | - | 1105241.3.1098_56.peg | -
Eltrombopag M4 (Glucuronide Conjugate) beta-glucuronidase | Eltrombopag M4 (Glucuronide Conjugate) + Water -> D-glucuronate + proton + Sb_Y (Intermediate Of M4) | cytosol | - | 1105241.3.1098_56.peg | -
Estradiol-17-glucuronide beta-glucuronidase | 17beta-estradiol 3-glucosiduronic acid + Water -> Estradiol c + D-glucuronate + proton | cytosol | - | 1105241.3.1098_56.peg | -
Estriol-16-glucuronide beta-glucuronidase | 16-Glucuronide-estriol + Water -> Estriol c + D-glucuronate + proton | cytosol | - | 1105241.3.1098_56.peg | -
Estrone-3-glucuronide beta-glucuronidase | estrone 3-glucosiduronic acid + Water -> Estrone cytosol + D-glucuronate + proton | cytosol | - | 1105241.3.1098_56.peg | -
Ezetimibe Glucuronide beta-glucuronidase | Ezetimibe Glucuronide + Water -> Ezetimibe + D-glucuronate | cytosol | - | 1105241.3.1098_56.peg | -
fluvstatin-glucuronide beta-glucuronidase | fluvstatin-glucuronide + Water -> fluvastatin + D-glucuronate | cytosol | - | 1105241.3.1098_56.peg | -
des-isopropyl-dihydro-fluvastatin-tetranor-glucuronide beta-glucuronidase | des-isopropyl-dihydro-fluvastatin-tetranor-glucuronide + Water -> des-isopropyl-dihydro-fluvastatin-tetranor + D-glucuronate | cytosol | - | 1105241.3.1098_56.peg | -
Galantamine Glucuronide beta-glucuronidase | Galantamine Glucuronide + Water -> D-glucuronate + Galantamine | cytosol | - | 1105241.3.1098_56.peg | -
Gemfibrozil 1-O-Beta-Glucuronide beta-glucuronidase | Gemfibrozil 1-O-Beta-Glucuronide + Water -> D-glucuronate + Gemfibrozil + proton | cytosol | - | 1105241.3.1098_56.peg | -
M3 Glucuronide beta-glucuronidase | M3 Glucuronide + Water -> D-glucuronate + Gemfibrozil M3 (Benzoic Acid Metabolite) + proton | cytosol | - | 1105241.3.1098_56.peg | -
M2 Glucuronide beta-glucuronidase | M2 Glucuronide + Water -> D-glucuronate + Gemfibrozil M2 (Benzyl Alcohol Metabolite) + proton | cytosol | - | 1105241.3.1098_56.peg | -
M1 Glucuronide beta-glucuronidase | M1 Glucuronide + Water -> D-glucuronate + Gemfibrozil M1 (4-Ring Hydroxylated Metabolite) + proton | cytosol | - | 1105241.3.1098_56.peg | -
glucuronide-thiomethyl-acetaminophen conjugate beta-glucuronidase | glucuronide-thiomethyl-acetaminophen conjugate + Water -> D-glucuronate + thiomethyl-conjugate-acetaminophen | cytosol | - | 1105241.3.1098_56.peg | -
Hesperetin 3 7-Diglucuronide beta-glucuronidase | Water + Hesperetin 3,7-Diglucuronide -> D-glucuronate + Hesperetin 7-O-Glucuronide (Aglycone Of Hesperidin) | cytosol | - | 1105241.3.1098_56.peg | -
Hesperetin 7-O-Glucuronide (Aglycone Of Hesperidin) beta-glucuronidase | Water + Hesperetin 7-O-Glucuronide (Aglycone Of Hesperidin) -> D-glucuronate + Hesperetin | cytosol | - | 1105241.3.1098_56.peg | -
Hesperetin 3 7-Diglucuronide beta-glucuronidase | Water + Hesperetin 3,7-Diglucuronide -> D-glucuronate + Hesperetin 3-O-Glucuronide (Aglycone Of Hesperidin) | cytosol | - | 1105241.3.1098_56.peg | -
Hesperetin 3-O-Glucuronide (Aglycone Of Hesperidin) beta-glucuronidase | Water + Hesperetin 3-O-Glucuronide (Aglycone Of Hesperidin) -> D-glucuronate + Hesperetin | cytosol | - | 1105241.3.1098_56.peg | -
Hesperetin 3-O-Glucuronide 7-Sulfate beta-glucuronidase | Water + Hesperetin 3-O-Glucuronide 7-Sulfate -> D-glucuronate + proton + Hesperetin 7-O-Sulfate | cytosol | - | 1105241.3.1098_56.peg | -
Hesperetin 7-O-Glucuronide 3-Sulfate beta-glucuronidase | Water + Hesperetin 7-O-Glucuronide 3-Sulfate -> D-glucuronate + proton + Hesperetin 3-O-Sulfate | cytosol | - | 1105241.3.1098_56.peg | -
ibuprofen acyl glucuronide beta-glucuronidase | Water + ibuprofen acyl glucuronide -> D-glucuronate + proton + ibuprofen-S | cytosol | - | 1105241.3.1098_56.peg | -
Indomethacin Glucuronide beta-glucuronidase | Water + Indomethacin Glucuronide -> D-glucuronate + proton + Indomethacin | cytosol | - | 1105241.3.1098_56.peg | -
Indanyl Glucuronide M1 beta-glucuronidase | Water + Indanyl Glucuronide M1 -> D-glucuronate + proton + Indinavir | cytosol | - | 1105241.3.1098_56.peg | -
Isosorbide 5-Mononitrate 2-Beta-D-Glucuronide beta-glucuronidase | Water + Isosorbide 5-Mononitrate 2-Beta-D-Glucuronide -> D-glucuronate + Isosorbide 5-Mononitrate | cytosol | - | 1105241.3.1098_56.peg | -
Ketoprofen Glucuronide beta-glucuronidase | Water + Ketoprofen Glucuronide -> D-glucuronate + proton + Ketoprofen (2-(3-Benzoylphenyl)Propionic Acid) | cytosol | - | 1105241.3.1098_56.peg | -
Losartan-N1-glucuronide beta-glucuronidase | Water + Losartan-N1-glucuronide -> D-glucuronate + proton + Losartan | cytosol | - | 1105241.3.1098_56.peg | -
Losartan-M4 (glucuronide derivative) beta-glucuronidase | Water + Losartan-M4 (glucuronide derivative) -> D-glucuronate + proton + Losartan-E3174/ losartan-M6 | cytosol | - | 1105241.3.1098_56.peg | -
Losartan-N2-glucuronide / Losartan-M7 beta-glucuronidase | Water + Losartan-N2-glucuronide / Losartan-M7 -> D-glucuronate + proton + Losartan | cytosol | - | 1105241.3.1098_56.peg | -
Midazolam-glucuronide beta-glucuronidase | Water + Midazolam-Glucuronide -> D-glucuronate + proton + Midazolam | cytosol | - | 1105241.3.1098_56.peg | -
Midazolam Glucuronide beta-glucuronidase | Water + Midazolam Glucuronide -> D-glucuronate + Midazolam | cytosol | - | 1105241.3.1098_56.peg | -
Misonidazole Glucuronide beta-glucuronidase | Water + Misonidazole Glucuronide -> D-glucuronate + Misonidazole | cytosol | - | 1105241.3.1098_56.peg | -
Morphine 3-Glucuronide beta-glucuronidase | Water + Morphine 3-Glucuronide -> D-glucuronate + proton + Morphine | cytosol | - | 1105241.3.1098_56.peg | -
Morphine 6-Glucuronide beta-glucuronidase | Water + Morphine 6-Glucuronide -> D-glucuronate + proton + Morphine | cytosol | - | 1105241.3.1098_56.peg | -
Metronidazole Beta-D-Glucuronide beta-glucuronidase | Water + Metronidazole Beta-D-Glucuronide -> D-glucuronate + Metronidazole | cytosol | - | 1105241.3.1098_56.peg | -
Nisoldipine (M5) Glucuronide beta-glucuronidase | Water + Nisoldipine (M5) Glucuronide -> D-glucuronate + proton + Nisoldipine (M5) | cytosol | - | 1105241.3.1098_56.peg | -
Norverapamil Glucuronide beta-glucuronidase | Water + proton + Norverapamil Glucuronide -> D-glucuronate + Norverapamil | cytosol | - | 1105241.3.1098_56.peg | -
N-Hydroxylated Phenacetin Glucuronide beta-glucuronidase | N-Hydroxylated Phenacetin Glucuronide + Water -> N-Hydroxylated Phenacetin + D-glucuronate | cytosol | - | 1105241.3.1098_56.peg | -
O-Desmethylepigalantamine Glucuronide beta-glucuronidase | Water + O-Desmethylepigalantamine Glucuronide -> D-glucuronate + O-Desmethylepigalantamine | cytosol | - | 1105241.3.1098_56.peg | -
O-Desmethylgalantamine Glucuronide beta-glucuronidase | Water + O-Desmethylgalantamine Glucuronide -> D-glucuronate + O-Desmethylgalantamine | cytosol | - | 1105241.3.1098_56.peg | -
Etravarine Monohydroxylated Glucuronide (M7) beta-glucuronidase | Water + Etravarine Monohydroxylated Glucuronide (M7) -> D-glucuronate + proton + Etravarine Monohydroxylated (M1, M2, M3) | cytosol | - | 1105241.3.1098_56.peg | -
Phenobarbital O-Glucuronide beta-glucuronidase | Water + Phenobarbital O-Glucuronide -> D-glucuronate + P-Hydroxyphenobarbital | cytosol | - | 1105241.3.1098_56.peg | -
3-(3-Hydroxyphenyl)Propionate Glucuronide beta-glucuronidase | Water + 3-(3-Hydroxyphenyl)Propionate Glucuronide -> D-glucuronate + p-hydroxyphenylpropionic acid | cytosol | - | 1105241.3.1098_56.peg | -
Phenacetin Glucuronide beta-glucuronidase | Water + Phenacetin Glucuronide -> N-Hydroxylated Phenacetin + D-glucuronate | cytosol | - | 1105241.3.1098_56.peg | -
Probenecid Acyl Beta-D-Glucuronide beta-glucuronidase | Water + Probenecid Acyl Beta-D-Glucuronide -> D-glucuronate + proton + Probenecid | cytosol | - | 1105241.3.1098_56.peg | -
Prontosil Glucuronide beta-glucuronidase | Water + Prontosil Glucuronide -> D-glucuronate + Prontosil | cytosol | - | 1105241.3.1098_56.peg | -
Propranolol Glucuronide beta-glucuronidase | Water + Propranolol Glucuronide -> D-glucuronate + Propranolol | cytosol | - | 1105241.3.1098_56.peg | -
Paroxetine Mii Glucuronide beta-glucuronidase | Water + Paroxetine Mii Glucuronide -> D-glucuronate + proton + Paroxetine Mii | cytosol | - | 1105241.3.1098_56.peg | -
Paroxetine Mi Glucuronide beta-glucuronidase | Water + Paroxetine Mi Glucuronide -> D-glucuronate + proton + Paroxetine Mi | cytosol | - | 1105241.3.1098_56.peg | -
pitavastatin-glucuronide beta-glucuronidase | 2 Water + pitavastatin-glucuronide -> 2 D-glucuronate + 2 proton + pitavastatin | cytosol | - | 1105241.3.1098_56.peg | -
pravastatin glucuronide beta-glucuronidase | Water + pravastatin glucuronide -> D-glucuronate + pravastatin | cytosol | - | 1105241.3.1098_56.peg | -
Lactam N-Glucuronide Of R406 beta-glucuronidase | Water + Lactam N-Glucuronide Of R406 -> D-glucuronate + proton + R406 | cytosol | - | 1105241.3.1098_56.peg | -
Glucuronide R529 beta-glucuronidase | Water + Glucuronide R529 -> D-glucuronate + proton + R529 | cytosol | - | 1105241.3.1098_56.peg | -
Regorafenib-glucuronide beta-glucuronidase | Water + regorafenib-N-ß-glucuronide -> D-glucuronate + proton + Regorafenib | cytosol | - | 1105241.3.1098_56.peg | -
Repaglinide Acyl-Beta-D-Glucuronide beta-glucuronidase | Water + Repaglinide Acyl-Beta-D-Glucuronide -> D-glucuronate + proton + Repaglinide | cytosol | - | 1105241.3.1098_56.peg | -
SKF 104557 Carbamyl Glucuronide beta-glucuronidase | Water + SKF 104557 Carbamyl Glucuronide -> Carbon dioxide + D-glucuronate + proton + SKF 104557 (N-Despropyl Ropinirole) | cytosol | - | 1105241.3.1098_56.peg | -
SKF 96990 Glucuronide beta-glucuronidase | Water + SKF 96990 Glucuronide -> D-glucuronate + SKF 96990 | cytosol | - | 1105241.3.1098_56.peg | -
SKF 89124 Glucuronide beta-glucuronidase | Water + SKF 89124 Glucuronide -> D-glucuronate + Hydroxy Ropinirole | cytosol | - | 1105241.3.1098_56.peg | -
rosuvastatin-glucuronide beta-glucuronidase | 2 Water + rosuvastatin-glucuronide -> 2 D-glucuronate + 2 proton + rosuvastatin | cytosol | - | 1105241.3.1098_56.peg | -
R-6-Hydroxywarfarin Glucuronate beta-glucuronidase | R-6-Hydroxywarfarin Glucuronate + Water -> R-6-Hydroxywarfarin + D-glucuronate + 2 proton | cytosol | - | 1105241.3.1098_56.peg | -
R-7-Hydroxy Warfarin Glucuronate beta-glucuronidase | R-7-Hydroxy Warfarin Glucuronate + Water -> R-7-Hydroxywarfarin + D-glucuronate + 2 proton | cytosol | - | 1105241.3.1098_56.peg | -
R-8-Hydroxywarfarin Glucuronate beta-glucuronidase | R-8-Hydroxywarfarin Glucuronate + Water -> R-8-Hydroxywarfarin + D-glucuronate + 2 proton | cytosol | - | 1105241.3.1098_56.peg | -
SCH 488128 beta-glucuronidase | Water + SCH 488128 -> Ezetimibe + D-glucuronate | cytosol | - | 1105241.3.1098_56.peg | -
SCH 57871 Glucuronide beta-glucuronidase | Water + SCH 57871 Glucuronide -> D-glucuronate + SCH 57871 | cytosol | - | 1105241.3.1098_56.peg | -
Nw 1689 Acyl Glucuronide beta-glucuronidase | Water + Nw 1689 Acyl Glucuronide -> D-glucuronate + proton + Nw 1689 (N-Dealkylated Safinamide) | cytosol | - | 1105241.3.1098_56.peg | -
Sulfathiazole Glucuronide beta-glucuronidase | Water + Sulfathiazole Glucuronide -> D-glucuronate + Sulfathiazole | cytosol | - | 1105241.3.1098_56.peg | -
simvastatin-acyl-glucuronide beta-glucuronidase | Water + simvastatin-acyl-glucuronide -> D-glucuronate + proton + simvastatin dihydroxy acid form | cytosol | - | 1105241.3.1098_56.peg | -
2-Sulfamoylacetylphenol Glucuronide beta-glucuronidase | Water + 2-Sulfamoylacetylphenol Glucuronide -> D-glucuronate + proton + 2-Sulfamoylacetylphenol | cytosol | - | 1105241.3.1098_56.peg | -
SN38 glucuronide beta-glucuronidase | Water + SN38 glucuronide -> D-glucuronate + proton + SN-38 | cytosol | - | 1105241.3.1098_56.peg | -
Sulfinpyrazone Glucuronide beta-glucuronidase | Water + Sulfinpyrazone Glucuronide -> D-glucuronate + Sulfinpyrazone | cytosol | - | 1105241.3.1098_56.peg | -
Sulfinpyrazone Sulfone Glucuronide beta-glucuronidase | Water + Sulfinpyrazone Sulfone Glucuronide -> D-glucuronate + Sulfinpyrazone Sulfone | cytosol | - | 1105241.3.1098_56.peg | -
Sitagliptin M3 (Ether Glucuronide Conjugate Of A Hydroxylated Derivative) beta-glucuronidase | Water + Sitagliptin M3 (Ether Glucuronide Conjugate Of A Hydroxylated Derivative) -> D-glucuronate + Sitagliptin | cytosol | - | 1105241.3.1098_56.peg | -
Sitagliptin M4 (N-Carbomyl Glucuronide Conjugate) beta-glucuronidase | Water + proton + Sitagliptin M4 (N-Carbomyl Glucuronide Conjugate) -> Carbon dioxide + D-glucuronate + Sitagliptin | cytosol | - | 1105241.3.1098_56.peg | -
S-4-Hydroxywarfarin Glucuronate beta-glucuronidase | S-4-Hydroxywarfarin Glucuronate + Water -> S-4-Hydroxywarfarin + D-glucuronate + 2 proton | cytosol | - | 1105241.3.1098_56.peg | -
S-6-Hydroxywarfarin Glucuronate beta-glucuronidase | S-6-Hydroxywarfarin Glucuronate + Water -> S-6-Hydroxywarfarin + D-glucuronate + 2 proton | cytosol | - | 1105241.3.1098_56.peg | -
N-(2-Methyl-3-Chlorophenyl)-Anthranilic Acid beta-glucuronidase | Water + N-(2-Methyl-3-Chlorophenyl)-Anthranilic Acid -> D-glucuronate + proton + Tolfenamic Acid | cytosol | - | 1105241.3.1098_56.peg | -
Troglitazone Glucuronide beta-glucuronidase | Water + Troglitazone Glucuronide -> D-glucuronate + Troglitazone | cytosol | - | 1105241.3.1098_56.peg | -
N-(2-Hydroxymethyl-3-Chlorophenyl)-Anthranilic Acid beta-glucuronidase | Water + N-(2-Hydroxymethyl-3-Chlorophenyl)-Anthranilic Acid -> D-glucuronate + proton + Tolfenamic Acid 2 | cytosol | - | 1105241.3.1098_56.peg | -
N-(2-Hydroxymethyl-3-Chloro-4-Hydroxyphenyl)-Anthranilic Acid beta-glucuronidase | Water + N-(2-Hydroxymethyl-3-Chloro-4-Hydroxyphenyl)-Anthranilic Acid -> D-glucuronate + proton + Tolfenamic Acid 2A | cytosol | - | 1105241.3.1098_56.peg | -
N-(2-Formyl-3-Chlorophenyl) Anthranilic Acid beta-glucuronidase | Water + N-(2-Formyl-3-Chlorophenyl) Anthranilic Acid -> D-glucuronate + proton + Tolfenamic Acid 3 | cytosol | - | 1105241.3.1098_56.peg | -
Tolfenamic Acid M4A beta-glucuronidase | Water + Tolfenamic Acid M4A -> D-glucuronate + proton + Tolfenamic Acid 1A | cytosol | - | 1105241.3.1098_56.peg | -
N-(2-Methyl-3- Chloro-4-Hydroxyphenyl)-Anthranilic Acid beta-glucuronidase | Water + N-(2-Methyl-3- Chloro-4-Hydroxyphenyl)-Anthranilic Acid -> D-glucuronate + proton + Tolfenamic Acid 1A | cytosol | - | 1105241.3.1098_56.peg | -
Tolfenamic Acid M5A beta-glucuronidase | Water + Tolfenamic Acid M5A -> D-glucuronate + Tolfenamic Acid 1B | cytosol | - | 1105241.3.1098_56.peg | -
Tolfenamic Acid M5B beta-glucuronidase | Water + Tolfenamic Acid M5B -> D-glucuronate + N-(2-Methyl-3-Chloro-5-Hydroxyphenyl)-Anthranilic Acid | cytosol | - | 1105241.3.1098_56.peg | -
N-(2-Methyl-3-Chloro-5-Hydroxyphenyl)-Anthranilic Acid beta-glucuronidase | Water + N-(2-Methyl-3-Chloro-5-Hydroxyphenyl)-Anthranilic Acid -> D-glucuronate + proton + Tolfenamic Acid 1B | cytosol | - | 1105241.3.1098_56.peg | -
N-(2-Carboxy-3-Chlorophenyl)-Anthranilic Acid beta-glucuronidase | Water + N-(2-Carboxy-3-Chlorophenyl)-Anthranilic Acid -> D-glucuronate + proton + Tolfenamic Acid 4 | cytosol | - | 1105241.3.1098_56.peg | -
N-(2-Methyl-3-Chloro-4-Metoxyphenyl)-Anthranilic Acid beta-glucuronidase | Water + N-(2-Methyl-3-Chloro-4-Metoxyphenyl)-Anthranilic Acid -> D-glucuronate + proton + Tolfenamic Acid 1X | cytosol | - | 1105241.3.1098_56.peg | -
Telmisartan Glucuronide beta-glucuronidase | Water + Telmisartan Glucuronide -> D-glucuronate + proton + Telmisartan | cytosol | - | 1105241.3.1098_56.peg | -
Tolcapone N-Acetyl Amino Glucuronide beta-glucuronidase | Water + Tolcapone N-Acetyl Amino Glucuronide -> D-glucuronate + Tolcapone N-Acetyl Amino Metabolite | cytosol | - | 1105241.3.1098_56.peg | -
Tolcapone Amine Glucuronide beta-glucuronidase | Water + Tolcapone Amine Glucuronide -> D-glucuronate + Tolcapone Amine Derivative | cytosol | - | 1105241.3.1098_56.peg | -
Tolcapone 3-Beta-D-Glucuronide beta-glucuronidase | Water + Tolcapone 3-Beta-D-Glucuronide -> D-glucuronate + Tolcapone | cytosol | - | 1105241.3.1098_56.peg | -
Tempol 1-O-Glucuronide And 4-O-Glucoside beta-glucuronidase | Water + Tempol 1-O-Glucuronide And 4-O-Glucoside -> D-glucuronate + proton + Tempol 4-O-Glucoside | cytosol | - | 1105241.3.1098_56.peg | -
Tempol 4-O-Glucuronide beta-glucuronidase | Water + Tempol 4-O-Glucuronide -> D-glucuronate + proton + Tempol Hydroxylamine | cytosol | - | 1105241.3.1098_56.peg | -
thiomethyl-sulphoxide-acetaminophen-glucuronide beta-glucuronidase | Water + thiomethyl-sulphoxide-acetaminophen-glucuronide -> D-glucuronate + thiomethyl-sulphoxide-conjugate-acetaminophen | cytosol | - | 1105241.3.1098_56.peg | -
Eltrombopag M3 (Glucuronide Conjugate) beta-glucuronidase | 2 S-Adenosyl-L-homocysteine + Eltrombopag M3 (Glucuronide Conjugate) + 4 proton + 2 Nicotinamide adenine dinucleotide - reduced -> 2 S-Adenosyl-L-methionine + D-glucuronate + 2 Nicotinamide adenine dinucleotide + Sb-611855 (Intermediate Of M3) | cytosol | - | 1105241.3.1098_56.peg | -
glucuronide-conjugate of 3-methoxy-acetaminophen beta-glucuronidase | S-Adenosyl-L-methionine + glucuronide-conjugate of 3-methoxy-acetaminophen + Water -> 3-methoxy-acetaminophen + S-Adenosyl-L-homocysteine + D-glucuronate + proton | cytosol | - | 1105241.3.1098_56.peg | -

Subsystem: Drug metabolism